Genome-scale metabolic model of Aspergillus oryzae (rpazuki/Organisms-Of-Interest): Sterigmatocystin/Aflatoxin biosynthesis
Organism: an organism or community that the file does not name
45 reactions and 25 genes.

reaction | equation | compartment | EC | gene rule | PMID
r1814: Fatty acid synthase | acetyl-CoA + 9 malonyl-CoA + oxygen => norsolorinic acid | cytosol | - | AO090026000012 | -
r1817: Norsolorinic acid reductase | NADPH + norsolorinic acid => averantin + NADP(+) | cytosol | 1.1.1.- | AO090026000011 | -
r1820: cytochrome P450 monooxygenase | averantin + NADPH + oxygen => H2O + 5-hydroxyaverantin + NADP(+) | cytosol | 1.14.-.- | AO090026000021 | -
r1824: Short-chain alcohol dehydrogenases | 5-hydroxyaverantin + NAD(+) + S-adenosyl-L-methionine => averufin + NADH | cytosol | - | AO090026000016 | -
r1825: Sterigmatocystin biosynthesis protein stcO | averufin + oxygen => H2O + versiconal hemiacetal acetate | cytosol | - | AO090026000024 | -
r1826: Sterigmatocystin biosynthesis lipase/esterase STCI | H2O + versiconal hemiacetal acetate => S-adenosyl-L-methionine + versiconal | cytosol | - | AO090026000017 | -
r1833: Demethylsterigmatocystin 6-O-methyltransferase | 6-demethylsterigmatocystin + S-adenosyl-L-methionine => S-adenosyl-L-homocysteine + sterigmatocystin | cytosol | 2.1.1.109 | AO090001000024 | -
r1835: Demethylsterigmatocystin 6-O-methyltransferase | S-adenosyl-L-methionine + sterigmatocystin => 7-O-methylsterigmatocystin + S-adenosyl-L-homocysteine | cytosol | 2.1.1.110 | AO090026000026 | -
r1839: O-Methylsterigmatocystin oxidoreductase | NADPH + oxygen + 7-O-methylsterigmatocystin => aflatoxin B1 + H2O + NADP(+) | cytosol | 1.14.1.- | AO090026000027 | -
r1840: O-Methylsterigmatocystin oxidoreductase | NADPH + oxygen + 7-O-methylsterigmatocystin => aflatoxin B1 + H2O + NADP(+) | cytosol | 1.14.1.- | AO090026000014 | -
r1841: O-Methylsterigmatocystin oxidoreductase | NADPH + oxygen + 7-O-methylsterigmatocystin => aflatoxin B1 + H2O + NADP(+) | cytosol | 1.14.1.- | AO090026000015 | -
r1842: O-Methylsterigmatocystin oxidoreductase | NADPH + oxygen + 7-O-methylsterigmatocystin => aflatoxin B1 + H2O + NADP(+) | cytosol | 1.14.1.- | AO090026000023 | -
r1843: O-Methylsterigmatocystin oxidoreductase | NADPH + oxygen + 7-O-methylsterigmatocystin => aflatoxin B1 + H2O + NADP(+) | cytosol | 1.14.1.- | AO090005000070 | -
r1844: O-Methylsterigmatocystin oxidoreductase | NADPH + oxygen + 7-O-methylsterigmatocystin => aflatoxin G1 + H2O + NADP(+) | cytosol | 1.14.1.- | AO090026000027 | -
r1845: O-Methylsterigmatocystin oxidoreductase | NADPH + oxygen + 7-O-methylsterigmatocystin => aflatoxin G1 + H2O + NADP(+) | cytosol | 1.14.1.- | AO090026000014 | -
r1846: O-Methylsterigmatocystin oxidoreductase | NADPH + oxygen + 7-O-methylsterigmatocystin => aflatoxin G1 + H2O + NADP(+) | cytosol | 1.14.1.- | AO090026000015 | -
r1847: O-Methylsterigmatocystin oxidoreductase | NADPH + oxygen + 7-O-methylsterigmatocystin => aflatoxin G1 + H2O + NADP(+) | cytosol | 1.14.1.- | AO090026000023 | -
r1848: O-Methylsterigmatocystin oxidoreductase | NADPH + oxygen + 7-O-methylsterigmatocystin => aflatoxin G1 + H2O + NADP(+) | cytosol | 1.14.1.- | AO090005000070 | -
r1836: Demethylsterigmatocystin 6-O-methyltransferase | S-adenosyl-L-methionine + sterigmatocystin => 7-O-methylsterigmatocystin + S-adenosyl-L-homocysteine | cytosol | 2.1.1.110 | AO090026000025 | -
r1834: Demethylsterigmatocystin 6-O-methyltransferase | dihydrodemethylsterigmatocystin + S-adenosyl-L-methionine => dihydrosterigmatocystin + S-adenosyl-L-homocysteine | cytosol | 2.1.1.109 | AO090001000024 | -
r1837: Demethylsterigmatocystin 6-O-methyltransferase | dihydrosterigmatocystin + S-adenosyl-L-methionine => dihydro-O-methylsterigmatocystin + S-adenosyl-L-homocysteine | cytosol | 2.1.1.110 | AO090026000026 | -
r1849: O-Methylsterigmatocystin oxidoreductase | dihydro-O-methylsterigmatocystin + NADPH + oxygen => aflatoxin B2 + H2O + NADP(+) | cytosol | 1.14.1.- | AO090026000027 | -
r1850: O-Methylsterigmatocystin oxidoreductase | dihydro-O-methylsterigmatocystin + NADPH + oxygen => aflatoxin B2 + H2O + NADP(+) | cytosol | 1.14.1.- | AO090026000014 | -
r1851: O-Methylsterigmatocystin oxidoreductase | dihydro-O-methylsterigmatocystin + NADPH + oxygen => aflatoxin B2 + H2O + NADP(+) | cytosol | 1.14.1.- | AO090026000015 | -
r1852: O-Methylsterigmatocystin oxidoreductase | dihydro-O-methylsterigmatocystin + NADPH + oxygen => aflatoxin B2 + H2O + NADP(+) | cytosol | 1.14.1.- | AO090026000023 | -
r1853: O-Methylsterigmatocystin oxidoreductase | dihydro-O-methylsterigmatocystin + NADPH + oxygen => aflatoxin B2 + H2O + NADP(+) | cytosol | 1.14.1.- | AO090005000070 | -
r1854: O-Methylsterigmatocystin oxidoreductase | dihydro-O-methylsterigmatocystin + NADPH + oxygen => aflatoxin G2 + H2O + NADP(+) | cytosol | 1.14.1.- | AO090026000027 | -
r1855: O-Methylsterigmatocystin oxidoreductase | dihydro-O-methylsterigmatocystin + NADPH + oxygen => aflatoxin G2 + H2O + NADP(+) | cytosol | 1.14.1.- | AO090026000014 | -
r1856: O-Methylsterigmatocystin oxidoreductase | dihydro-O-methylsterigmatocystin + NADPH + oxygen => aflatoxin G2 + H2O + NADP(+) | cytosol | 1.14.1.- | AO090026000015 | -
r1857: O-Methylsterigmatocystin oxidoreductase | dihydro-O-methylsterigmatocystin + NADPH + oxygen => aflatoxin G2 + H2O + NADP(+) | cytosol | 1.14.1.- | AO090026000023 | -
r1858: O-Methylsterigmatocystin oxidoreductase | dihydro-O-methylsterigmatocystin + NADPH + oxygen => aflatoxin G2 + H2O + NADP(+) | cytosol | 1.14.1.- | AO090005000070 | -
r1838: Demethylsterigmatocystin 6-O-methyltransferase | dihydrosterigmatocystin + S-adenosyl-L-methionine => dihydro-O-methylsterigmatocystin + S-adenosyl-L-homocysteine | cytosol | 2.1.1.110 | AO090026000025 | -
r1827: Versicolorin B synthase | versiconal => H2O + versicolorin B | cytosol | - | AO090026000028 | -
r1828: Sterigmatocystin biosynthesis P450 monooxygenase | NAD(+) + versicolorin B => NADH + versicolorin A | cytosol | - | AO090026000029 | -
r1829: 1,3,6,8-tetrahydroxynaphthalene reductase | NADPH + versicolorin A => 6-demethylsterigmatocystin + H2O + NADP(+) | cytosol | 1.1.-.- | AO090026000019 | -
r1830: Sterigmatocystin biosynthesis P450 monooxygenase | NADPH + versicolorin A => 6-demethylsterigmatocystin + H2O + NADP(+) | cytosol | 1.1.-.- | AO090026000022 | -
r1831: 1,3,6,8-tetrahydroxynaphthalene reductase | NADPH + versicolorin B => dihydrodemethylsterigmatocystin + H2O + NADP(+) | cytosol | 1.1.-.- | AO090026000019 | -
r1832: Sterigmatocystin biosynthesis P450 monooxygenase | NADPH + versicolorin B => dihydrodemethylsterigmatocystin + H2O + NADP(+) | cytosol | 1.1.-.- | AO090026000022 | -
r1821: cytochrome P450 monooxygenase | averantin + NADPH + oxygen => H2O + 5-hydroxyaverantin + NADP(+) | cytosol | 1.14.-.- | ZY006677 | -
r1822: Sterigmatocystin biosynthesis monooxygenase | averantin + NADPH + oxygen => H2O + 5-hydroxyaverantin + NADP(+) | cytosol | 1.14.-.- | AO090026000030 | -
r1823: Sterigmatocystin biosynthesis P450 monooxygenase | averantin + NADPH + oxygen => H2O + 5-hydroxyaverantin + NADP(+) | cytosol | 1.14.-.- | AO090026000020 | -
r1818: Norsolorinic acid reductase | NADPH + norsolorinic acid => averantin + NADP(+) | cytosol | 1.1.1.- | AO090026000018 | -
r1819: Norsolorinic acid reductase | NADPH + norsolorinic acid => averantin + NADP(+) | cytosol | 1.1.1.- | AO090026000010 | -
r1815: Fatty acid synthase | acetyl-CoA + 9 malonyl-CoA + oxygen => norsolorinic acid | cytosol | - | AO090026000013 | -
r1816: Polyketide syntase | acetyl-CoA + 9 malonyl-CoA + oxygen => norsolorinic acid | cytosol | - | AO090026000009 | -